Exchange and demand reactions in an organism or community that the file does not name
Subsystem of Model Exported from COBRA Toolbox (jensenlab/BacterAI), a genome-scale metabolic model of an organism or community that the file does not name. It holds 141 reactions.

Boundary reactions, extracellular space, both ways: Lactose; D-Fructose; Trehalose; L-Ascorbate; D-Glucose; Galactose; Galactan(n=2); Maltose; Cellobiose; D-Mannose; Sucrose; Salicin; Arbutin; Fructan; Maltodextrin; Cyclomaltodextrin; L-Malate | (S)-Malate; N-Acetylneuraminate; N-Acetyl-D-glucosamine; Chitobiose; Succinate; Formate; Glycerol; D-Glycerate; L-Cystine; L-Alanine; L-Arginine; L-Aspartate; L-Asparagine; L-Cysteine; L-Glutamate; L-Glutamine; Glycine; L-Histidine; L-Isoleucine; L-Leucine; L-Lysine; L-Methionine; L-Phenylalanine; L-Proline; L-Serine; L-Threonine; L-Tryptophan; L-Tyrosine; L-Valine; Ornithine; Shikimate; ITP; XTP; dCMP; Adenine; Guanine; Uracil; Cytosine; Thymine; Xanthine; Adenosine; Inosine; Uridine; Deoxyguanosine; Guanosine; Cytidine; Deoxyuridine; Deoxyadenosine; Deoxycytidine; Deoxyinosine; 4-Aminobenzoate; BIOT; Folate; Nicotinamide; Niacin; NADP; NAD; Pantothenate; Pyridoxal; Pyridoxamine; Pyridoxine; Riboflavin; Thiamin; Reduced glutathione; Putrescine; Arsenate; Arsenite; Fe2+; Fluoride; Potassium ion; Mercury; Elemental mercury; Mg; Mn2+; Sodium (Na+); Zinc; Phosphate; Ammonium; Nitrite; Nitrate; Sulfate; H2CO3; H2O; CO2; Oxygen; Superoxide anion; Methylglyoxal; Glycerophosphocholine; Glycerophosphoethanolamine.

Boundary reactions, extracellular space, leaves the system: H+.

Boundary reactions, cytosol, leaves the system: Potassium ion; Glycolaldehyde; N-Acetyl-L-glutamate; Glycerone; (S,S)-2,3-Butanediol; meso-2,3-Butanediol; (R,R)-2,3-Butanediol; Geranylgeranyl diphosphate; (S)-4,5-Dihydroxypentane-2,3-dione; 5-Methyltetrahydrofolate; Putrescine; Dextran(n=3); Dextrin(n=3); BIOT; Reduced ferredoxin; Reduced thioredoxin; Guanosine 3'-diphosphate 5'-triphosphate; Sodium (Na+); Dodecanoate; cis-3-Decenoyl-[acyl-carrier protein]; Starch(n=4); Hydroquinone; Salicyl alcohol; Formamide; D-Lactate; Oxidized glutathione; DNA 5-methylcytosine; Phosphatidylethanolamine; Choline; Ethanolamine; Ammonium.

Boundary reactions, cytosol, both ways: tRNA(Met); tRNA(Asn); tRNA(Ala); DNA cytosine.